Generated from BioCyc Pathway/Genome Database (ErlonMendes/Engenharia-Quimica-MATLAB): adenosine ribonucleotides de novo biosynthesis
Organism: Clostridium acetobutylicum ATCC 824
4 reactions and 3 genes.

reaction | equation | compartment | EC | gene rule | PMID
ATP synthase (four protons for one ATP) | 3 H+ [CCO-IN] + H2O [CCO-IN] + ATP [CCO-IN] <-> 4 H+ [CCO-OUT] + phosphate [CCO-IN] + ADP [CCO-IN] | several | 3.6.3.14 | - | -
ATP:AMP phosphotransferase | AMP + ATP -> 2 ADP | CCO-CYTOSOL | 2.7.4.3 | CA_C3112 | -
IMP:L-aspartate ligase (GDP-forming) | L-aspartate + IMP + GTP -> 2 H+ + adenylo-succinate + phosphate + GDP | CCO-CYTOSOL | 6.3.4.4 | CA_C3593 | -
N6-(1,2-Dicarboxyethyl)AMP AMP-lyase | adenylo-succinate -> fumarate + AMP | CCO-CYTOSOL | 4.3.2.2 | CA_C1821 | -